Cofactor and Prosthetic Group Biosynthesis in Streptomyces noursei
Subsystem of KBase model GCF_000695235.1, a genome-scale metabolic model of Streptomyces noursei. It holds 5 reactions and 14 genes.
The model file names no subsystems; reactions are grouped by the subsystem or pathway that their identifiers have in BiGG, VMH, KEGG or MetaCyc, so a group may be only a fragment of its pathway.

1. Biotin synthase, EC 2.8.1.6
   S-Adenosyl-L-methionine + S + Dethiobiotin => L-Methionine + H+ + BIOT + 5'-Deoxyadenosine  (cytosol)
   Genes: DC74_RS35400

2. 2C-methyl-D-erythritol 2,4 cyclodiphosphate dehydratase
   NADH + H+ + 2-C-methyl-D-erythritol2-4-cyclodiphosphate => H2O + NAD + 1-Hydroxy-2-methyl-2-butenyl 4-diphosphate  (cytosol)
   Genes: DC74_RS28390

3. thiazole phosphate synthesis
   ATP + L-Tyrosine + L-Cysteine + 1-deoxy-D-xylulose5-phosphate => H2O + CO2 + PPi + AMP + L-Alanine + 2 H+ + 4-Methyl-5--2-phosphoethyl-thiazole + 4-Hydroxy-benzylalcohol  (cytosol)
   Genes: DC74_RS27530 and DC74_RS12875 and DC74_RS11600 and DC74_RS12675 and DC74_RS05585 and DC74_RS12680 and DC74_RS12930 and DC74_RS26150 and DC74_RS36725 and DC74_RS31020 and DC74_RS36770

4. Cobalt-precorrin-2 C(20)-methyltransferase, EC 2.1.1.151
   S-Adenosyl-L-methionine + 2 H+ + Cobalt-precorrin 2 <=> S-Adenosyl-homocysteine + Cobalt-precorrin 3  (cytosol)
   Genes: DC74_RS20160

5. S-adenosylmethione:2-demethylmenaquinone methyltransferase
   S-Adenosyl-L-methionine + 2-Demethylmenaquinone 8 => S-Adenosyl-homocysteine + H+ + Menaquinone 8  (cytosol)

Genes: DC74_RS35400, DC74_RS28390, DC74_RS27530, DC74_RS12875, DC74_RS11600, DC74_RS12675, DC74_RS05585, DC74_RS12680, DC74_RS12930, DC74_RS26150, DC74_RS36725, DC74_RS31020, DC74_RS36770, DC74_RS20160